A KEGG organism pathway
Organism: Escherichia coli clone D i14 (Prokaryotes > Bacteria > Enterobacteria > Escherichia)
The steps and any description are KEGG's general ones. This genome's genes are matched to them by orthology.

## Reaction sequence 1
1) D-Fructose 6-phosphate <=> D-Mannose 6-phosphate. D-Mannose 6-phosphate <=> D-Fructose 6-phosphate (R00772, EC 5.3.1.8). Catalysed by mannose-6-phosphate isomerase: manA (i14_1825).
2) D-Mannose 6-phosphate <=> D-Mannose 1-phosphate (R01818, EC 5.4.2.8). Catalysed by phosphomannomutase: manB (i14_2357), cpsG (i14_2372).
3) D-Mannose 1-phosphate => GDP-mannose. GTP + D-Mannose 1-phosphate <=> Diphosphate + GDP-mannose (R00885, EC 2.7.7.13). Catalysed by mannose-1-phosphate guanylyltransferase: i14_2358, cpsB (i14_2374).

## Reaction sequence 2
1) GDP-mannose => GDP-4-dehydro-6-deoxy-D-mannose. GDP-mannose <=> GDP-4-dehydro-6-deoxy-D-mannose + H2O (R00888, EC 4.2.1.47). Catalysed by GDPmannose 4,6-dehydratase: gmd (i14_2378).
2) GDP-4-dehydro-6-deoxy-D-mannose => GDP-L-fucose. GDP-L-fucose + NADP+ <=> GDP-4-dehydro-6-deoxy-D-mannose + NADPH + H+ (R05692, EC 1.1.1.271). Catalysed by GDP-L-fucose synthase: wcaG (i14_2377).

## Further reactions
* D-Fructose => D-Fructose 6-phosphate. ATP + D-Fructose <=> ADP + D-Fructose 6-phosphate (R00760, EC 2.7.1.4). Catalysed by fructokinase: i14_0485, i14_4144.
* D-Fructose 6-phosphate => D-Fructose 1,6-bisphosphate. ATP + D-Fructose 6-phosphate <=> ADP + D-Fructose 1,6-bisphosphate (R00756, EC 2.7.1.11). Catalysed by 6-phosphofructokinase 1: pfkA (i14_4461); 6-phosphofructokinase 2: pfkB (i14_1943).
* D-Fructose 1,6-bisphosphate => D-Fructose 6-phosphate. D-Fructose 1,6-bisphosphate + H2O <=> D-Fructose 6-phosphate + Orthophosphate (R00762, EC 3.1.3.11). Catalysed by fructose-1,6-bisphosphatase II: glpX (i14_4470); fructose-1,6-bisphosphatase I: fbp (i14_4832).
* D-Fructose 1,6-bisphosphate <=> D-Glyceraldehyde 3-phosphate. D-Fructose 1,6-bisphosphate <=> Glycerone phosphate + D-Glyceraldehyde 3-phosphate (R01068, EC 4.1.2.13). Catalysed by fructose-bisphosphate aldolase, class II: fba (i14_3224), i14_4145, i14_4146; fructose-bisphosphate aldolase, class I: i14_2423.
* D-Glyceraldehyde 3-phosphate <=> Glycerone phosphate (R01015, EC 5.3.1.1). Catalysed by triosephosphate isomerase (TIM): tpiA (i14_4464).
* D-Fructose 1-phosphate <=> Glycerone phosphate + D-Glyceraldehyde (R02568, EC 4.1.2.13). Catalysed by fructose-bisphosphate aldolase, class II: fba, i14_4145, i14_4146; fructose-bisphosphate aldolase, class I: i14_2423.
* D-Fructose 1-phosphate => D-Fructose 1,6-bisphosphate. ATP + D-Fructose 1-phosphate <=> ADP + D-Fructose 1,6-bisphosphate (R13203, EC 2.7.1.56). Catalysed by 1-phosphofructokinase: fruK (i14_2503).
* D-Fructose => D-Fructose 1-phosphate. Protein N(pi)-phospho-L-histidine + D-Fructose <=> Protein histidine + D-Fructose 1-phosphate (R03232, EC 2.7.1.202). Catalysed by fructose PTS system EIIA component: i14_4149; fructose PTS system EIIB component: i14_4148; fructose PTS system EIIBC or EIIC component: fruA (i14_2502), i14_4147.
* D-Mannose => D-Mannose 6-phosphate. Protein N(pi)-phospho-L-histidine + D-Mannose <=> Protein histidine + D-Mannose 6-phosphate (R02630, EC 2.7.1.191). Catalysed by mannose PTS system EIIAB component: manX (i14_2042); mannose PTS system EIIC component: manY (i14_2043); mannose PTS system EIID component: manZ (i14_2044).
* 2-(alpha-D-Mannosyl)-3-phosphoglycerate => 2-O-(alpha-D-Mannosyl)-D-glycerate. 2-(alpha-D-Mannosyl)-3-phosphoglycerate + H2O <=> 2-O-(alpha-D-Mannosyl)-D-glycerate + Orthophosphate (R05790, EC 3.1.3.70). Catalysed by mannosyl-3-phosphoglycerate phosphatase: yedP (i14_2186).
* L-Rhamnose <=> L-Rhamnulose (R02437, EC 5.3.1.14). Catalysed by L-rhamnose isomerase: rhaA (i14_4446).
* L-Rhamnulose => L-Rhamnulose 1-phosphate. ATP + L-Rhamnulose <=> ADP + L-Rhamnulose 1-phosphate (R03014, EC 2.7.1.5). Catalysed by rhamnulokinase: rhaB (i14_4447).
* L-Rhamnulose 1-phosphate => (S)-Lactaldehyde + Glycerone phosphate. L-Rhamnulose 1-phosphate <=> Glycerone phosphate + (S)-Lactaldehyde (R02263, EC 4.1.2.19). Catalysed by rhamnulose-1-phosphate aldolase: rhaD (i14_4445).
* L-Rhamnonate => 2-Dehydro-3-deoxy-L-rhamnonate. L-Rhamnonate <=> 2-Dehydro-3-deoxy-L-rhamnonate + H2O (R03774, EC 4.2.1.90). Catalysed by L-rhamnonate dehydratase: yfaW (i14_2588).
* 2-Dehydro-3-deoxy-L-rhamnonate => (S)-Lactaldehyde. 2-Dehydro-3-deoxy-L-rhamnonate <=> (S)-Lactaldehyde + Pyruvate (R02261, EC 4.1.2.53). Catalysed by 2-dehydro-3-deoxy-L-rhamnonate aldolase: yfaU (i14_2586).
* D-Sorbitol <=> D-Fructose. D-Sorbitol + NAD+ <=> D-Fructose + NADH + H+ (R00875, EC 1.1.1.14). Catalysed by L-iditol 2-dehydrogenase: ydjJ (i14_1997).
* alpha-D-Glucose <=> D-Fructose (R00878, EC 5.3.1.5). Catalysed by xylose isomerase: xylA (i14_4052).
* D-Sorbitol => Sorbitol 6-phosphate. Protein N(pi)-phospho-L-histidine + D-Sorbitol <=> Protein histidine + Sorbitol 6-phosphate (R05820, EC 2.7.1.198). Catalysed by glucitol/sorbitol PTS system EIIA component: srlB (i14_2989); glucitol/sorbitol PTS system EIIB component: srlE (i14_2988); glucitol/sorbitol PTS system EIIC component: srlA (i14_2987).
* Sorbitol 6-phosphate <=> Sorbose 1-phosphate. Sorbitol 6-phosphate + NADP+ <=> Sorbose 1-phosphate + NADPH + H+ (R03234, EC 1.1.1.-). Catalysed by L-sorbose 1-phosphate reductase: i14_3235, i14_4570.
* Sorbitol 6-phosphate <=> D-Fructose 6-phosphate. Sorbitol 6-phosphate + NAD+ <=> D-Fructose 6-phosphate + NADH + H+ (R07133, EC 1.1.1.140). Catalysed by sorbitol-6-phosphate 2-dehydrogenase: srlD (i14_2990), i14_4575.
* L-Fucose <=> L-Fuculose (R03163, EC 5.3.1.25, 5.3.1.3). Catalysed by L-fucose/D-arabinose isomerase: fucI (i14_3095).
* L-Fuculose => L-Fuculose 1-phosphate. ATP + L-Fuculose <=> ADP + L-Fuculose 1-phosphate (R03241, EC 2.7.1.51). Catalysed by L-fuculokinase: fucK (i14_3096).
* L-Fuculose 1-phosphate => (S)-Lactaldehyde + Glycerone phosphate. L-Fuculose 1-phosphate <=> Glycerone phosphate + (S)-Lactaldehyde (R02262, EC 4.1.2.17). Catalysed by L-fuculose-phosphate aldolase: fucA (i14_3092).
* D-Allose => D-Allose 6-phosphate. ATP + D-Allose <=> ADP + D-Allose 6-phosphate (R03576, EC 2.7.1.55). Catalysed by allose kinase: yjcT (i14_4673).
* D-Allose 6-phosphate <=> D-Allulose 6-phosphate (R09030, EC 5.3.1.6). Catalysed by ribose 5-phosphate isomerase B: rpiB (i14_4679).
* D-Allulose 6-phosphate <=> D-Fructose 6-phosphate (R09031, EC 5.1.3.-). Catalysed by D-allulose-6-phosphate 3-epimerase: yjcU (i14_4674).
* L-Sorbose => Sorbose 1-phosphate. Protein N(pi)-phospho-L-histidine + L-Sorbose <=> Protein histidine + Sorbose 1-phosphate (R04076, EC 2.7.1.206). Catalysed by sorbose PTS system EIIA component: i14_4574; sorbose PTS system EIIB component: i14_4573; sorbose PTS system EIIC component: i14_4572; sorbose PTS system EIID component: i14_4571.
* D-Mannitol 1-phosphate <=> D-Fructose 6-phosphate. D-Mannitol 1-phosphate + NAD+ <=> D-Fructose 6-phosphate + NADH + H+ (R00758, EC 1.1.1.17). Catalysed by mannitol-1-phosphate 5-dehydrogenase: mtlD (i14_4082).
* D-Mannitol 1-phosphate <=> Mannitol. D-Mannitol 1-phosphate + H2O <=> Mannitol + Orthophosphate (R02167, EC 3.1.3.22). Catalysed by mannitol-1-/sugar-/sorbitol-6-phosphatase: yfbT (i14_2633); mannitol-1-/sugar-/sorbitol-6-/2-deoxyglucose-6-phosphatase: yniC (i14_1947).
* Mannitol => D-Mannitol 1-phosphate. Protein N(pi)-phospho-L-histidine + Mannitol <=> Protein histidine + D-Mannitol 1-phosphate (R02704, EC 2.7.1.197). Catalysed by mannitol PTS system EIIA component: cmtB (i14_3237); mannitol PTS system EIICBA or EIICB component: cmtA (i14_3236), mtlA (i14_4081).

This pathway is Fructose and mannose metabolism - Escherichia coli clone D i14.
KEGG pathway elc00051
Class: Metabolism > Carbohydrate metabolism

## Modules complete in this genome
* GDP-L-Fuc biosynthesis, GDP-Man => GDP-L-Fuc (M01016)
* GDP-Man biosynthesis, Fru-6P => GDP-Man (M01000)
